Glutathione metabolism in Staphylococcus aureus subsp aureus M013
Subsystem of AGORA2 Staphylococcus aureus subsp aureus M013, a genome-scale metabolic model of Staphylococcus aureus subsp aureus M013, version 2.01. It holds 6 reactions and 4 genes.

- L-3-Cyanoalanine + L-glutamate + H+ ⇌ gamma-Glutamyl-beta-cyanoalanine + H2O in the cytosol. (5-Glutamyl)-peptide:amino-acid 5-glutamyltransferase (EC 2.3.2.2), encoded by M013TW_RS00925.
- L-3-Cyanoalanine + L-glutamate + 2 H+ → gamma-Glutamyl-3-aminopropiononitrile + CO2 + H2O in the cytosol. (5-Glutamyl)-peptide:amino-acid 5-glutamyltransferase (EC 2.3.2.2), encoded by M013TW_RS00925.
- L-cysteinylglycine + H2O → L-cysteine + Glycine in the cytosol. Alanyl Aminopeptidase (Cys-Gly) (EC 3.4.11.1, 3.4.11.2, 3.4.11.23, 3.4.13.-, 3.4.13.18), encoded by M013TW_RS09890 or M013TW_RS04435 or M013TW_RS07925.
- ATP + L-cysteine + L-glutamate → ADP + gamma-L-Glutamyl-L-cysteine + H+ + phosphate in the cytosol. Gamma-Glutamylcysteine Synthetase (EC 6.3.2.2), no gene assigned.
- ATP + gamma-L-Glutamyl-L-cysteine + Glycine → ADP + Reduced glutathione + H+ + phosphate in the cytosol. Glutathione Synthetase (EC 6.3.2.3), no gene assigned.
- L-cysteinylglycine + L-glutamate → Reduced glutathione + H2O in the cytosol. Gamma-glutamyltransferase (EC 2.3.2.2), encoded by M013TW_RS00925.